BiGGr 562_61490: Alternate Carbon Metabolism
Organism: Escherichia coli (genome 562.61490)
208 reactions and 176 genes.
The model file names no subsystems; reactions are grouped by the subsystem or pathway that their identifiers have in BiGG, VMH, KEGG or MetaCyc, so a group may be only a fragment of its pathway.

1. phosphopentomutase, EC 5.4.2, 5.4.2.2, 5.4.2.7
   alpha-D-ribose 1-phosphate(2-) <=> D-ribofuranose 5-phosphate(2-)  (cytosol)
   Genes: OHNDLNHM_03543
   Rhea 18793

2. ribose 5-phosphate phosphatase
   H2O + D-ribofuranose 5-phosphate(2-) => phosphate + D-ribofuranose  (cytosol)
   Genes: OHNDLNHM_02709 or OHNDLNHM_00811 or OHNDLNHM_02849 or OHNDLNHM_01138 or OHNDLNHM_04565
   Rhea 29471

3. ribokinase, EC 2.7.1.15
   ATP(4-) + D-ribofuranose => ADP(3-) + hydron + D-ribofuranose 5-phosphate(2-)  (cytosol)
   Genes: OHNDLNHM_04618
   Rhea 13697

4. Propionate kinase, EC 2.7.2.15
   ADP(3-) + propanoyl phosphate(2-) <=> ATP(4-) + propionate  (cytosol)
   Genes: OHNDLNHM_00255
   Rhea 23148

5. xylulokinase, EC 2.7.1.17
   ATP(4-) + D-xylulose => ADP(3-) + hydron + D-xylulose 5-phosphate(2-)  (cytosol)
   Genes: OHNDLNHM_03460 or OHNDLNHM_04374
   Rhea 10964

6. galactokinase, EC 2.7.1.6
   ATP(4-) + alpha-D-galactose <=> ADP(3-) + alpha-D-galactose 1-phosphate(2-) + hydron  (cytosol)
   Genes: OHNDLNHM_02773
   Rhea 13553

7. UDPglucose--hexose-1-phosphate uridylyltransferase, EC 2.7.7.12
   alpha-D-galactose 1-phosphate(2-) + UDP-alpha-D-glucose(2-) <=> D-glucopyranose 1-phosphate(2-) + UDP-alpha-D-galactose(2-)  (cytosol)
   Genes: OHNDLNHM_02772

8. phosphoglucomutase, EC 5.4.2.2, 5.4.2.5, 5.4.2.8
   D-glucopyranose 1-phosphate(2-) <=> D-glucopyranose 6-phosphate(2-)  (cytosol)
   Genes: OHNDLNHM_00811 or OHNDLNHM_02827 or OHNDLNHM_02123

9. alpha,alpha-trehalose-phosphate synthase (UDP-forming), EC 2.4.1.15
   D-glucopyranose 6-phosphate(2-) + UDP-alpha-D-glucose(2-) => hydron + alpha,alpha-trehalose 6-phosphate(2-) + UDP(3-)  (cytosol)
   Genes: OHNDLNHM_01602
   Rhea 18889

10. lacaldehyde reductase (S-propane-1,2-diol forming), EC 1.1.1.77
   hydron + (S)-lactaldehyde + NADH(2-) <=> (S)-propane-1,2-diol + NAD(1-)  (cytosol)
   Genes: OHNDLNHM_00696
   Rhea 15933

11. aldehyde dehydrogenase (butanal, NAD)
   butanal + H2O + NAD(1-) => butyrate + 2 hydron + NADH(2-)  (cytosol)
   Rhea 69088

12. Acetyl-CoA:butyrate-CoA transferase, EC 2.8.3.8
   acetyl-CoA(4-) + butyrate => acetate + butyryl-CoA(4-)  (cytosol)
   Genes: OHNDLNHM_01206 and OHNDLNHM_01207
   Rhea 30071

13. alcohol dehydrogenase (glycerol), EC 1.1.1.21, 1.1.1.72
   D-glyceraldehyde + hydron + NADH(2-) <=> glycerol + NAD(1-)  (cytosol)
   Genes: OHNDLNHM_02010 or OHNDLNHM_02198
   Rhea 30027

14. glycerol kinase, EC 2.7.1.30
   ATP(4-) + glycerol => ADP(3-) + sn-glycerol 3-phosphate(2-) + hydron  (cytosol)
   Genes: OHNDLNHM_00048
   Rhea 21644

15. glycerol-3-phosphatase, EC 3.1.3.2, 3.1.3.21
   sn-glycerol 3-phosphate(2-) + H2O => glycerol + phosphate  (cytosol)
   Genes: OHNDLNHM_02709 or OHNDLNHM_02849
   Rhea 66372

16. Glycerol dehydrogenase, EC 1.1.1.6
   glycerol + NAD(1-) => dihydroxyacetone + hydron + NADH(2-)  (cytosol)
   Genes: OHNDLNHM_00072
   Rhea 13769

17. Dihydroxyacetone phosphotransferase, EC 2.7.1.121
   dihydroxyacetone + phosphonatoenolpyruvate => glycerone phosphate(2-) + pyruvate  (cytosol)
   Genes: OHNDLNHM_02238 and OHNDLNHM_02240 and OHNDLNHM_01029 and OHNDLNHM_01030 and OHNDLNHM_02239
   Rhea 18381

18. Rhamnulose-1-phosphate aldolase, EC 4.1.2.19
   L-rhamnulose 1-phosphate(2-) <=> glycerone phosphate(2-) + (S)-lactaldehyde  (cytosol)
   Genes: OHNDLNHM_04792
   Rhea 19689

19. Tagatose-bisphosphate aldolase, EC 4.1.2.40
   D-tagatofuranose 1,6-bisphosphate(4-) <=> glycerone phosphate(2-) + glyceraldehyde 3-phosphate(2-)  (cytosol)
   Genes: (OHNDLNHM_00243 and OHNDLNHM_00236) or (OHNDLNHM_01334 and OHNDLNHM_01333)

20. glycerol-3-phosphate dehydrogenase (NADP), EC 1.1.1.94
   sn-glycerol 3-phosphate(2-) + NADP(3-) <=> glycerone phosphate(2-) + hydron + NADPH(4-)  (cytosol)
   Genes: OHNDLNHM_04421
   Rhea 11096

21. L-fuculose 1-phosphate aldolase, EC 4.1.2.17
   L-fuculose 1-phosphate(2-) <=> glycerone phosphate(2-) + (S)-lactaldehyde  (cytosol)
   Genes: OHNDLNHM_00759 or OHNDLNHM_00695
   Rhea 12933

22. alkaline phosphatase, EC 3.1.3, 3.1.3.1, 3.1.3.2
   glycerone phosphate(2-) + H2O => dihydroxyacetone + phosphate  (cytosol)
   Genes: OHNDLNHM_00811
   Rhea 51728

23. lactaldehyde dehydrogenase, EC 1.2.1.22
   H2O + (S)-lactaldehyde + NAD(1-) => 2 hydron + (S)-lactate + NADH(2-)  (cytosol)
   Genes: OHNDLNHM_02073
   Rhea 14277

24. sorbitol-6-phosphate dehydrogenase, EC 1.1.1.140
   NAD(1-) + D-glucitol 6-phosphate(2-) <=> beta-D-fructofuranose 6-phosphate(2-) + hydron + NADH(2-)  (cytosol)
   Genes: OHNDLNHM_00796
   Rhea 19837

25. mannose-6-phosphate isomerase, EC 5.3.1.8
   alpha-D-mannose 6-phosphate(2-) <=> beta-D-fructofuranose 6-phosphate(2-)  (cytosol)
   Genes: OHNDLNHM_01922

26. mannitol-1-phosphate 5-dehydrogenase, EC 1.1.1.17
   D-mannitol 1-phosphate(2-) + NAD(1-) <=> beta-D-fructofuranose 6-phosphate(2-) + hydron + NADH(2-)  (cytosol)
   Genes: OHNDLNHM_04410
   Rhea 19661

27. D-fructose 6-phosphate phosphatase
   beta-D-fructofuranose 6-phosphate(2-) + H2O => beta-D-fructofuranose + phosphate  (cytosol)
   Genes: OHNDLNHM_02709 or OHNDLNHM_04565 or OHNDLNHM_00811 or OHNDLNHM_01138 or OHNDLNHM_04690

28. xylose isomerase, EC 5.3.1.5
   D-glucopyranose <=> beta-D-fructofuranose  (cytosol)
   Genes: OHNDLNHM_04375

29. hexokinase (D-fructose:ATP), EC 2.7.1.1, 2.7.1.4
   ATP(4-) + beta-D-fructofuranose => ADP(3-) + beta-D-fructofuranose 6-phosphate(2-) + hydron  (cytosol)
   Genes: OHNDLNHM_03099

30. Allulose 6-phosphate epimerase, EC 5.1.3, 5.1.3.-
   D-psicose 6-phosphate(2-) <=> beta-D-fructofuranose 6-phosphate(2-)  (cytosol)
   Genes: OHNDLNHM_03931

31. Galactitol-1-phosphate dehydrogenase, EC 1.1.1.251, 1.1.1.
   galactitol 1-phosphate(2-) + NAD(1-) <=> hydron + NADH(2-) + D-tagatopyranose 1-phosphate(2-)  (cytosol)
   Genes: OHNDLNHM_01338

32. Mannonate oxidoreductase, EC 1.1.1.57
   D-mannonate + NAD(1-) <=> D-fructofuranuronate + hydron + NADH(2-)  (cytosol)
   Genes: OHNDLNHM_00374 and OHNDLNHM_01958

33. glucuronate isomerase (D-glucuronate), EC 5.3.1.12
   D-glucopyranuronate <=> D-fructofuranuronate  (cytosol)
   Genes: OHNDLNHM_00282
   Rhea 13049

34. tagaturonate reductase, EC 1.1.1.58
   D-altronate + NAD(1-) <=> hydron + NADH(2-) + D-tagaturonate  (cytosol)
   Genes: OHNDLNHM_01984
   Rhea 17813

35. 2-dehydro-L-gulonate reductase (NADH)
   2-dehydro-L-idonate + hydron + NADH(2-) => L-idonate + NAD(1-)  (cytosol)
   Genes: OHNDLNHM_04363
   Rhea 27818

36. L-idonate 5-dehydrogenase, EC 1.1.1.264, 1.1.1.366
   5-dehydro-D-gluconate + hydron + NADH(2-) <=> L-idonate + NAD(1-)  (cytosol)
   Genes: GAP
   Rhea 21172

37. ureidoglycolate dehydrogenase, EC 1.1.1.154, 1.1.1.350
   NAD(1-) + (-)-ureidoglycolate => hydron + NADH(2-) + oxalurate  (cytosol)
   Genes: OHNDLNHM_02977
   Rhea 15329

38. 2,5-diketo-D-gluconate reductase (NADPH), EC 1.1.1, 1.1.1.215
   2,5-didehydro-D-gluconate + hydron + NADPH(4-) => 5-dehydro-D-gluconate + NADP(3-)  (cytosol)
   Genes: OHNDLNHM_04363
   Rhea 27634

39. 5-keto-D-gluconate 5-reductase
   D-gluconate + NAD(1-) <=> 5-dehydro-D-gluconate + hydron + NADH(2-)  (cytosol)
   Genes: OHNDLNHM_00623
   Rhea 23940

40. L-indonate 5-dehydrogenase (NADP), EC 1.1.1.264
   5-dehydro-D-gluconate + hydron + NADPH(4-) => L-idonate + NADP(3-)  (cytosol)
   Genes: GAP
   Rhea 21176

41. aldehyde dehydrogenase (acetaldehyde, NADP), EC 1.2.1.-, 1.2.1.4, 1.2.1.5
   acetaldehyde + H2O + NADP(3-) => acetate + 2 hydron + NADPH(4-)  (cytosol)
   Genes: OHNDLNHM_04395 or OHNDLNHM_00380 or OHNDLNHM_00386 or OHNDLNHM_02995 or OHNDLNHM_03700
   Rhea 25298

42. 2-dehydro-L-gulonate reductase (NADPH)
   2-dehydro-L-idonate + hydron + NADPH(4-) => L-idonate + NADP(3-)  (cytosol)
   Genes: OHNDLNHM_04363
   Rhea 29839

43. aldehyde dehydrogenase (propanal, NADP)
   H2O + NADP(3-) + propanal => 2 hydron + NADPH(4-) + propionate  (cytosol)
   Genes: OHNDLNHM_04395 or OHNDLNHM_03700 or OHNDLNHM_00380
   Rhea 27918

44. Hydroxypyruvate reductase (NADPH), EC 1.1.1, 1.1.1.79, 1.1.1.81
   hydron + 3-hydroxypyruvate + NADPH(4-) => D-glycerate + NADP(3-)  (cytosol)
   Genes: OHNDLNHM_02475 or OHNDLNHM_04363
   Rhea 18657

45. 1,3-propanediol dehydrogenase
   3-hydroxypropanal + hydron + NADPH(4-) <=> propane-1,3-diol + NADP(3-)  (cytosol)
   Genes: OHNDLNHM_00380
   Rhea 35599

46. acrylyl-CoA reductase, EC 1.3.1.-, 1.3.1.84
   NADP(3-) + propionyl-CoA(4-) <=> hydron + NADPH(4-) + acryloyl-CoA(4-)  (cytosol)
   Genes: OHNDLNHM_00133
   Rhea 26454

47. 3-keto-L-gulonate 6-phosphate decarboxylase, EC 4.1.1.85
   3-dehydro-L-gulonate 6-phosphate + hydron => CO2 + L-xylulose 5-phosphate(2-)  (cytosol)
   Genes: OHNDLNHM_03762 or OHNDLNHM_04392
   Rhea 14353

48. L-xylulose 5-phosphate 3-epimerase, EC 5.-.-.-, 5.1.3.22
   L-xylulose 5-phosphate(2-) => L-ribulose 5-phosphate(2-)  (cytosol)
   Genes: OHNDLNHM_03761 or OHNDLNHM_04393
   Rhea 18497

49. L-ribulose-phosphate 4-epimerase, EC 5.1.3.4
   L-ribulose 5-phosphate(2-) <=> D-xylulose 5-phosphate(2-)  (cytosol)
   Genes: OHNDLNHM_03462 or OHNDLNHM_03760 or OHNDLNHM_04394
   Rhea 22368

50. 2,3 dioxo-L-gulonate reductase, EC 1.1.1.130
   2,3-diketogulonate + hydron + NADH(2-) => 3-dehydro-L-gulonate + NAD(1-)  (cytosol)
   Genes: OHNDLNHM_04385
   Rhea 21924

51. 3-keto-L-gulonate kinase, EC 2.7.1.53
   3-dehydro-L-gulonate + ATP(4-) => 3-dehydro-L-gulonate 6-phosphate + ADP(3-) + hydron  (cytosol)
   Genes: OHNDLNHM_04391
   Rhea 28222

52. 2,5-diketo-D-gluconate reductase
   2,5-didehydro-D-gluconate + hydron + NADPH(4-) => 2-dehydro-L-idonate + NADP(3-)  (cytosol)
   Genes: OHNDLNHM_00379 or OHNDLNHM_03312
   Rhea 35111

53. 2-Dehydro-L-gulonate reductase to gluconate (NADH)
   2-dehydro-L-idonate + hydron + NADH(2-) => D-gluconate + NAD(1-)  (cytosol)
   Genes: OHNDLNHM_04363

54. L-galactonate oxidoreductase, EC 1.1.1.
   L-galactonate + NAD(1-) => hydron + NADH(2-) + D-tagaturonate  (cytosol)
   Genes: OHNDLNHM_00373
   Rhea 30183

55. Hydroxypyruvate reductase (NADH), EC 1.1.1.26, 1.1.1.29, 1.1.1.81
   hydron + 3-hydroxypyruvate + NADH(2-) => D-glycerate + NAD(1-)  (cytosol)
   Genes: OHNDLNHM_02475 or OHNDLNHM_04363
   Rhea 17905

56. 7-?-hydroxysteroid dehydrogenase
   Cholate c + NAD(1-) => 3alpha,12alpha-dihydroxy-7-oxo-5beta-cholanate + hydron + NADH(2-)  (cytosol)
   Genes: OHNDLNHM_01916
   Rhea 19409

57. Propane-1,2-diol:NADP+ 1-oxidoreductase, EC 1.1.1
   hydron + (R)-lactaldehyde + NADPH(4-) => (R)-propane-1,2-diol + NADP(3-)  (cytosol)
   Genes: OHNDLNHM_03148

58. gamma-glutamyl-gamma aminobutyric acid dehydrogenase, EC 1.2.1.-
   gamma-glutamyl-gamma-aminobutyraldehyde + H2O + NADP(3-) <=> 4-(L-gamma-glutamylamino)butanoate + 2 hydron + NADPH(4-)  (cytosol)
   Genes: GAP
   Rhea 28410

59. gamma-glutamyl-gamma-aminobutyric acid hydrolase, EC 3.5.1.94
   4-(L-gamma-glutamylamino)butanoate + H2O => gamma-aminobutyric acid + L-glutamate(1-)  (cytosol)
   Genes: GAP
   Rhea 19737

60. gamma glutamyl putrescine synthase, EC 6.3.1.11
   ATP(4-) + L-glutamate(1-) + 1,4-butanediammonium => ADP(3-) + gamma-L-glutamylputrescinium(1+) + hydron + phosphate  (cytosol)
   Genes: GAP
   Rhea 13633

61. gamma glutamyl putrescine oxidase
   gamma-L-glutamylputrescinium(1+) + H2O + dioxygen => gamma-glutamyl-gamma-aminobutyraldehyde + hydrogen peroxide + ammonium  (cytosol)
   Genes: GAP
   Rhea 28414

62. 2,5-diketo-D-gluconate reductase (NADH)
   2,5-didehydro-D-gluconate + hydron + NADH(2-) => 5-dehydro-D-gluconate + NAD(1-)  (cytosol)
   Genes: OHNDLNHM_04363
   Rhea 30103

63. 5-dehydro-D-gluconate reductase, EC 1.1.1, 1.1.1.69
   5-dehydro-D-gluconate + hydron + NADPH(4-) => D-gluconate + NADP(3-)  (cytosol)
   Genes: GAP
   Rhea 23936

64. oxepin-CoA hydrolase/ 3-oxo-5,6-dehydrosuberyl-CoA semialdehyde dehydrogenase (NADP+)
   2-oxepin-2(3H)-ylideneacetyl-CoA(4-) + 2 H2O + NADP(3-) => 3-oxo-5,6-dehydrosuberyl-CoA(5-) + 2 hydron + NADPH(4-)  (cytosol)
   Genes: GAP
   Rhea 34875

65. 3-oxo-5,6-dehydrosuberyl-CoA thiolase, EC 2.3.1.223
   3-oxo-5,6-dehydrosuberyl-CoA(5-) + coenzyme A(4-) => 2,3-didehydroadipoyl-CoA(5-) + acetyl-CoA(4-)  (cytosol)
   Genes: GAP
   Rhea 34799

66. 2,3-dehydroadipyl-CoA hydratase, EC 4.2.1.17
   2,3-didehydroadipoyl-CoA(5-) + H2O <=> (3S)-hydroxyadipyl-CoA(5-)  (cytosol)
   Genes: GAP

67. 3-hydroxyadipyl-CoA dehydrogenase (NAD+), EC 1.1.1.157, 1.1.1.35
   (3S)-hydroxyadipyl-CoA(5-) + NAD(1-) <=> hydron + NADH(2-) + 3-oxoadipyl-CoA(5-)  (cytosol)
   Genes: GAP
   Rhea 34851

68. Oxalyl-CoA decarboxylase, EC 4.1.1.8
   hydron + oxalyl-CoA(5-) => CO2 + formyl-CoA(4-)  (cytosol)
   Genes: OHNDLNHM_01072
   Rhea 19333

69. Formyl-CoA Transferase, EC 2.8.3.16
   formyl-CoA(4-) + oxalate(2-) <=> formate + oxalyl-CoA(5-)  (cytosol)
   Genes: OHNDLNHM_01071
   Rhea 16545

70. 2-Dehydro-L-gulonate reductase to gluconate (NADPH)
   2-dehydro-L-idonate + hydron + NADPH(4-) => D-gluconate + NADP(3-)  (cytosol)
   Genes: OHNDLNHM_04363

71. 3-sulfolactaldehyde reductase
   hydron + NADH(2-) + 3-sulfolactaldehyde(1-) => 3-sulfopropanediol(1-) + NAD(1-)  (cytosol)
   Genes: OHNDLNHM_04770

72. 2,3-dihydroxyphenylpropionate dehydrogenase, EC 1.3.1.87
   3-(cis-5,6-dihydroxycyclohexa-1,3-dienyl)propanoate + NAD(1-) => 3-(2,3-dihydroxyphenyl)propanoate + hydron + NADH(2-)  (cytosol)
   Genes: GAP
   Rhea 25062

73. 2,3-dihydroxypheylpropionate 1,2-dioxygenase, EC 1.13.11.16
   3-(2,3-dihydroxyphenyl)propanoate + dioxygen => hydron + 2-hydroxy-6-oxonona-2,4-dienedioate  (cytosol)
   Genes: GAP

74. lacaldehyde reductase (S-propane-1,2-diol forming)
   hydron + (S)-lactaldehyde + NADPH(4-) => (S)-propane-1,2-diol + NADP(3-)  (cytosol)
   Genes: OHNDLNHM_03148

75. Cinnamate dioxygenase, EC 1.14.12.19
   trans-cinnamate + hydron + NADH(2-) + dioxygen => (E)-3-[(5S,6R)-5,6-dihydroxycyclohexa-1,3-dienyl]acrylate + NAD(1-)  (cytosol)
   Genes: GAP
   Rhea 25058

76. 2,3-dihydroxycinnamate dehydrogenase, EC 1.3.1.87
   (E)-3-[(5S,6R)-5,6-dihydroxycyclohexa-1,3-dienyl]acrylate + NAD(1-) => trans-caffeate + hydron + NADH(2-)  (cytosol)
   Genes: GAP

77. 2,3-dihydroxycinnamate 1,2-dioxygenase, EC 1.13.11.16
   trans-caffeate + dioxygen => hydron + 2-hydroxy-6-oxonona-2,4,7-trienedioate  (cytosol)
   Genes: GAP

78. 3-(3-hydroxy-phenyl)propionate hydroxylase, EC 1.14.13.127
   3-(3-hydroxyphenyl)propanoate + hydron + NADH(2-) + dioxygen => 3-(2,3-dihydroxyphenyl)propanoate + H2O + NAD(1-)  (cytosol)
   Genes: GAP
   Rhea 24785

79. malate decarboxylating oxidoreductase (decarboxylating), EC 1.1.1.83
   (R)-malate(2-) + NAD(1-) => CO2 + NADH(2-) + pyruvate  (cytosol)
   Genes: GAP
   Rhea 18365

80. Phenylpropanoate Dioxygenase, EC 1.14.12.19
   hydron + NADH(2-) + dioxygen + 3-phenylpropionate => 3-(cis-5,6-dihydroxycyclohexa-1,3-dienyl)propanoate + NAD(1-)  (cytosol)
   Genes: GAP
   Rhea 20357

81. aldehyde dehydrogenase (phenylacetaldehyde, NAD), EC 1.2.1.39, 1.2.1.5
   H2O + NAD(1-) + phenylacetaldehyde <=> 2 hydron + NADH(2-) + phenylacetate  (cytosol)
   Genes: GAP
   Rhea 21392

82. 3-hydroxycinnamate hydroxylase, EC 1.14.13.127
   trans-3-coumarate + hydron + NADH(2-) + dioxygen => trans-caffeate + H2O + NAD(1-)  (cytosol)
   Genes: GAP

83. 3-Hydroxypropanal Dehydrogenase
   3-hydroxypropanal + H2O + NAD(1-) => 3-hydroxypropionate + 2 hydron + NADH(2-)  (cytosol)
   Genes: GAP
   Rhea 59432

84. Methylmalonyl-CoA decarboxylase, EC 4.1.1.41, 4.1.1.9
   hydron + (S)-methylmalonyl-CoA(5-) => CO2 + propionyl-CoA(4-)  (cytosol)
   Genes: GAP
   Rhea 61340

85. Phosphate acetyltransferase, EC 2.3.1.222, 2.3.1.8
   phosphate + propionyl-CoA(4-) => coenzyme A(4-) + propanoyl phosphate(2-)  (cytosol)
   Genes: OHNDLNHM_01134
   Rhea 28046

86. acetate-CoA ligase (ADP-forming), EC 6.2.1.13
   ATP(4-) + coenzyme A(4-) + propionate => ADP(3-) + phosphate + propionyl-CoA(4-)  (cytosol)
   Genes: OHNDLNHM_03954 or OHNDLNHM_03140
   Rhea 29843

87. 2-methylcitrate synthase, EC 2.3.3.5
   H2O + oxaloacetate(2-) + propionyl-CoA(4-) => 2-methylcitrate(3-) + coenzyme A(4-) + hydron  (cytosol)
   Genes: OHNDLNHM_03142
   Rhea 57492

88. 2-methylcitrate dehydratase, EC 4.2.1.79
   2-methylcitrate(3-) => (Z)-but-2-ene-1,2,3-tricarboxylate + H2O  (cytosol)
   Genes: OHNDLNHM_03141
   Rhea 57496

89. 2-methylisocitrate dehydratase, EC 4.2.1.99
   (Z)-but-2-ene-1,2,3-tricarboxylate + H2O <=> (2S,3R)-3-hydroxybutane-1,2,3-tricarboxylate  (cytosol)
   Genes: OHNDLNHM_03402
   Rhea 17941

90. methylisocitrate lyase, EC 4.1.3.30
   (2S,3R)-3-hydroxybutane-1,2,3-tricarboxylate <=> pyruvate + succinate(2-)  (cytosol)
   Genes: OHNDLNHM_03143
   Rhea 16809

91. 2-dehydro-3-deoxy-6-phosphogalactonate aldolase, EC 4.1.2.21, 4.1.2.55
   6-phosphonato-2-dehydro-3-deoxy-D-galactate(3-) <=> glyceraldehyde 3-phosphate(2-) + pyruvate  (cytosol)
   Genes: OHNDLNHM_04561

92. Glyceraldehyde-3-phosphate phosphatase
   glyceraldehyde 3-phosphate(2-) + H2O => D-glyceraldehyde + phosphate  (cytosol)
   Genes: OHNDLNHM_01764

93. 2-keto-3-deoxy-L-rhamnonate aldolase
   2-dehydro-3-deoxy-L-rhamnonate <=> (S)-lactaldehyde + pyruvate  (cytosol)
   Genes: OHNDLNHM_01184
   Rhea 25784

94. 2-dehydro-3-deoxy-D-arabinonate Aldolase
   2-dehydro-3-deoxy-D-arabinonate <=> (Z)-1,2-ethenediol + pyruvate  (cytosol)
   Genes: GAP

95. Propanoyl-CoA: succinate CoA-transferase, EC 2.8.3.1
   propionyl-CoA(4-) + succinate(2-) => propionate + succinyl-CoA(5-)  (cytosol)
   Genes: GAP
   Rhea 28010

96. Methylmalonyl-CoA mutase
   succinyl-CoA(5-) => (S)-methylmalonyl-CoA(5-)  (cytosol)
   Genes: OHNDLNHM_00568

97. maltose O-acetyltransferase, EC 2.3.1.79
   acetyl-CoA(4-) + maltose <=> 1-O-acetylmaltose + coenzyme A(4-)  (cytosol)
   Genes: OHNDLNHM_03034
   Rhea 10456

98. D-glucose O-acetyltransferase, EC 2.3.1.79
   acetyl-CoA(4-) + D-glucopyranose <=> 6-O-acetyl-beta-D-glucose + coenzyme A(4-)  (cytosol)
   Genes: OHNDLNHM_03034

99. 2-Oxobutanoate formate lyase, EC 2.3.1, 2.3.1.54
   2-oxobutanoate + coenzyme A(4-) => formate + propionyl-CoA(4-)  (cytosol)
   Genes: (OHNDLNHM_02585 and OHNDLNHM_02584 and OHNDLNHM_00890) or (OHNDLNHM_02585 and OHNDLNHM_02584) or (OHNDLNHM_02585 and OHNDLNHM_00256)
   Rhea 28054

100. phenylacetate-CoA ligase, EC 6.2.1.30
   ATP(4-) + coenzyme A(4-) + phenylacetate => adenosine 5'-monophosphate(2-) + phenylacetyl-CoA(4-) + diphosphate(3-)  (cytosol)
   Genes: GAP
   Rhea 20956

101. phenylacetyl-CoA thioesterase
   H2O + phenylacetyl-CoA(4-) => coenzyme A(4-) + hydron + phenylacetate  (cytosol)
   Genes: GAP
   Rhea 70427

102. NADPH-dependent curcumin reductase
   curcumin + hydron + NADPH(4-) => dihydrocurcumin + NADP(3-)  (cytosol)
   Genes: GAP
   Rhea 34819

103. NADPH-dependent dihydrocurcumin reductase
   dihydrocurcumin + hydron + NADPH(4-) => NADP(3-) + tetrahydrocurcumin  (cytosol)
   Genes: GAP
   Rhea 34811

104. myo-Inositol:oxygen oxidoreductase, EC 1.13.99.1
   myo-inositol + dioxygen <=> D-glucopyranuronate + H2O + hydron  (cytosol)
   Genes: GAP
   Rhea 23696

105. ring 1,2-phenylacetyl-CoA epoxidase (NADPH)
   hydron + NADPH(4-) + dioxygen + phenylacetyl-CoA(4-) => H2O + NADP(3-) + 2-(1,2-epoxy-1,2-dihydrophenyl)acetyl-CoA(4-)  (cytosol)
   Genes: GAP
   Rhea 32171

106. ring 1,2-epoxyphenylacetyl-CoA isomerase (oxepin-CoA forming)
   2-(1,2-epoxy-1,2-dihydrophenyl)acetyl-CoA(4-) <=> 2-oxepin-2(3H)-ylideneacetyl-CoA(4-)  (cytosol)
   Genes: GAP
   Rhea 31843

107. 2-hydroxy-6-ketononotrienedioate hydrolase, EC 3.7.1.14
   H2O + 2-hydroxy-6-oxonona-2,4,7-trienedioate => fumarate(2-) + hydron + 2-oxopent-4-enoate  (cytosol)
   Genes: GAP

108. 2-oxopent-4-enoate hydratase, EC 4.2.1.80
   H2O + 2-oxopent-4-enoate => (S)-4-hydroxy-2-oxopentanoate  (cytosol)
   Genes: GAP

109. 4-hydroxy-2-oxopentanoate aldolase, EC 4.1.2, 4.1.2.n4, 4.1.3.39
   (S)-4-hydroxy-2-oxopentanoate => acetaldehyde + pyruvate  (cytosol)
   Genes: GAP
   Rhea 22624

110. 2-hydroxy-6-ketonona-2,4-dienedioic acid hydrolase, EC 3.7.1.14
   H2O + 2-hydroxy-6-oxonona-2,4-dienedioate => hydron + 2-oxopent-4-enoate + succinate(2-)  (cytosol)
   Genes: GAP

111. acetyl-CoA:acetoacetyl-CoA transferase, EC 2.8.3.8, 2.8.3.9
   acetoacetate + acetyl-CoA(4-) => acetoacetyl-CoA(4-) + acetate  (cytosol)
   Genes: (OHNDLNHM_01206 and OHNDLNHM_01207) or OHNDLNHM_01841
   Rhea 27806

112. Acetyl-CoA:hexanoate-CoA transferase, EC 2.8.3.8
   acetyl-CoA(4-) + hexanoate => acetate + hexanoyl-CoA(4-)  (cytosol)
   Genes: OHNDLNHM_01206 and OHNDLNHM_01207

113. glucuronate isomerase (D-galacturonate), EC 5.3.1.12
   aldehydo-D-galacturonate <=> D-tagaturonate  (cytosol)
   Genes: OHNDLNHM_00282
   Rhea 27702

114. trehalose-6-phosphate hydrolase, EC 3.2.1.122, 3.2.1.93
   H2O + alpha,alpha-trehalose 6-phosphate(2-) => D-glucopyranose 6-phosphate(2-) + D-glucopyranose  (cytosol)
   Genes: OHNDLNHM_03722
   Rhea 23008

115. Fructoselysine phosphate deglycase
   fructoselysine 6-phosphate(1-) + H2O <=> D-glucopyranose 6-phosphate(2-) + L-lysinium(1+)  (cytosol)
   Genes: GAP
   Rhea 28382

116. trehalose-phosphatase, EC 3.1.3.12
   H2O + alpha,alpha-trehalose 6-phosphate(2-) => phosphate + alpha,alpha-trehalose  (cytosol)
   Genes: OHNDLNHM_01601
   Rhea 23420

117. alpha,alpha-trehalase, EC 3.2.1.28
   H2O + alpha,alpha-trehalose => 2 D-glucopyranose  (cytosol)
   Genes: OHNDLNHM_04322

118. UDPglucose 4-epimerase, EC 5.1.3.2
   UDP-alpha-D-glucose(2-) <=> UDP-alpha-D-galactose(2-)  (cytosol)
   Genes: OHNDLNHM_02771
   Rhea 22168

119. hexokinase (D-mannose:ATP), EC 2.7.1.1, 2.7.1.7
   ATP(4-) + D-mannopyranose => ADP(3-) + hydron + alpha-D-mannose 6-phosphate(2-)  (cytosol)

120. phosphomannomutase, EC 5.4.2.8
   alpha-D-mannose 1-phosphate(2-) <=> alpha-D-mannose 6-phosphate(2-)  (cytosol)
   Genes: OHNDLNHM_01375

121. mannose 6-phosphate phosphatase
   H2O + alpha-D-mannose 6-phosphate(2-) => D-mannopyranose + phosphate  (cytosol)
   Genes: OHNDLNHM_02709 or OHNDLNHM_01764 or OHNDLNHM_04565 or OHNDLNHM_04690

122. L-ribulokinase (L-ribulose), EC 2.7.1.16
   ATP(4-) + L-ribulose => ADP(3-) + hydron + L-ribulose 5-phosphate(2-)  (cytosol)
   Genes: OHNDLNHM_03460
   Rhea 22072

123. 2-dehydro-3-deoxygluconokinase, EC 2.7.1.178, 2.7.1.45
   2-dehydro-3-deoxy-D-gluconate + ATP(4-) => 2-dehydro-3-deoxy-6-phosphonato-D-gluconate(3-) + ADP(3-) + hydron  (cytosol)
   Genes: OHNDLNHM_04329
   Rhea 14797

124. fructose-1-phosphate kinase, EC 2.7.1.56
   ATP(4-) + beta-D-fructofuranose 1-phosphate(2-) => ADP(3-) + beta-D-fructofuranose 1,6-bisphosphate(4-) + hydron  (cytosol)
   Genes: OHNDLNHM_01261
   Rhea 14213

125. L-fuculokinase, EC 2.7.1.51
   ATP(4-) + L-fuculose => ADP(3-) + L-fuculose 1-phosphate(2-) + hydron  (cytosol)
   Genes: OHNDLNHM_00692
   Rhea 12376

126. N-acetyl-D-mannosamine kinase, EC 2.7.1.60
   N-acetyl-D-mannosamine + ATP(4-) => N-acetyl-D-mannopyranosamine 6-phosphate(2-) + ADP(3-) + hydron  (cytosol)
   Genes: OHNDLNHM_00162

127. N-acetylmannosamine 6-phosphate epimerase, EC 5.1.3.9
   N-acetyl-D-mannopyranosamine 6-phosphate(2-) <=> N-acetyl-D-glucosamine 6-phosphate(2-)  (cytosol)
   Genes: OHNDLNHM_00161

128. N-acetylglucosamine-6-phosphate deacetylase, EC 3.5.1.25
   N-acetyl-D-glucosamine 6-phosphate(2-) + H2O => acetate + alpha-D-glucosamine 6-phosphate(1-)  (cytosol)
   Genes: OHNDLNHM_02847

129. glucosamine-6-phosphate deaminase, EC 3.5.99.6
   alpha-D-glucosamine 6-phosphate(1-) + H2O => beta-D-fructofuranose 6-phosphate(2-) + ammonium  (cytosol)
   Genes: OHNDLNHM_02846
   Rhea 12172

130. 2-dehydro-3-deoxygalactonokinase, EC 2.7.1.178, 2.7.1.58
   2-dehydro-3-deoxy-D-galactonate + ATP(4-) => 6-phosphonato-2-dehydro-3-deoxy-D-galactate(3-) + ADP(3-) + hydron  (cytosol)
   Genes: OHNDLNHM_04716
   Rhea 16525

131. ribose 1-phosphokinase
   ATP(4-) + alpha-D-ribose 1-phosphate(2-) => ADP(3-) + hydron + alpha-D-ribose 1,5-bisphosphate(4-)  (cytosol)
   Rhea 29775

132. ribose-1,5-bisphosphokinase, EC 2.7.4.23
   ATP(4-) + alpha-D-ribose 1,5-bisphosphate(4-) => ADP(3-) + 5-O-phosphonato-alpha-D-ribofuranosyl diphosphate(5-)  (cytosol)
   Genes: OHNDLNHM_03922
   Rhea 20109

133. Allose kinase, EC 2.7.1.55
   aldehydo-D-allose + ATP(4-) => ADP(3-) + D-allose 6-phosphate(2-) + hydron  (cytosol)
   Genes: OHNDLNHM_03932
   Rhea 14805

134. Allose 6-phosphate isomerase, EC 5.3.1.6
   D-allose 6-phosphate(2-) <=> D-psicose 6-phosphate(2-)  (cytosol)
   Genes: OHNDLNHM_03926
   Rhea 28430

135. rhamnulokinase, EC 2.7.1.5
   ATP(4-) + L-rhamnulose => ADP(3-) + hydron + L-rhamnulose 1-phosphate(2-)  (cytosol)
   Genes: OHNDLNHM_04794
   Rhea 20117

136. L-xylulokinase, EC 2.7.1.53
   ATP(4-) + L-xylulose => ADP(3-) + hydron + L-xylulose 5-phosphate(2-)  (cytosol)
   Genes: OHNDLNHM_03460 or OHNDLNHM_04391
   Rhea 18869

137. 6-deoxy-6-sulfofructose kinase
   ATP(4-) + 6-deoxy-6-sulfo-D-fructofuranose(1-) => ADP(3-) + hydron + 6-deoxy-6-sulfo-D-fructofuranose 1-phosphate(3-)  (cytosol)
   Genes: OHNDLNHM_00726
   Rhea 40443

138. 6-deoxy-6-sulfofructose-1-phosphate aldolase
   6-deoxy-6-sulfo-D-fructofuranose 1-phosphate(3-) => glycerone phosphate(2-) + 3-sulfolactaldehyde(1-)  (cytosol)
   Genes: OHNDLNHM_04769

139. ?-D-ribose 1-methylphosphonate 5-triphosphate synthase
   ATP(4-) + methylphosphonate(1-) => adenine + alpha-D-ribose 1-methylphosphonate 5-triphosphate(5-)  (cytosol)
   Genes: OHNDLNHM_03920 and OHNDLNHM_03916 and OHNDLNHM_03917 and OHNDLNHM_03915
   Rhea 34679

140. RPnTP hydrolase
   H2O + alpha-D-ribose 1-methylphosphonate 5-triphosphate(5-) => hydron + diphosphate(3-) + alpha-D-ribose 1-methylphosphonate 5-phosphate(3-)  (cytosol)
   Genes: OHNDLNHM_03921
   Rhea 34683

141. carbon-phosphorous lyase
   alpha-D-ribose 1-methylphosphonate 5-phosphate(3-) => methane + 5-phosphonato-alpha-D-ribose cyclic-1,2-phosphate(3-)  (cytosol)
   Genes: OHNDLNHM_03918

142. 5-phospho-?-D-ribosyl 1,2-cyclic phosphate phosphodiesterase
   H2O + 5-phosphonato-alpha-D-ribose cyclic-1,2-phosphate(3-) => hydron + alpha-D-ribose 1,5-bisphosphate(4-)  (cytosol)
   Genes: OHNDLNHM_03924
   Rhea 34795

143. Fructoselysine Kinase
   ATP(4-) + fructosyllysine(1+) => ADP(3-) + fructoselysine 6-phosphate(1-) + hydron  (cytosol)
   Genes: GAP
   Rhea 28378

144. arabinose-5-phosphate isomerase, EC 5.3.1.13
   D-ribulose 5-phosphate(2-) <=> aldehydo-D-arabinose 5-phosphate(2-)  (cytosol)
   Genes: OHNDLNHM_00180 or OHNDLNHM_00793 or OHNDLNHM_00447
   Rhea 23104

145. L-rhamnose isomerase, EC 5.3.1.14
   L-rhamnopyranose <=> L-rhamnulose  (cytosol)
   Genes: OHNDLNHM_04793
   Rhea 23160

146. L(+)-tartrate dehydratase, EC 4.2.1.32
   L-tartrate(2-) => H2O + oxaloacetate(2-)  (cytosol)
   Genes: OHNDLNHM_00311 and OHNDLNHM_00312
   Rhea 15413

147. D-mannonate hydrolyase, EC 4.2.1.8
   D-mannonate => 2-dehydro-3-deoxy-D-gluconate + H2O  (cytosol)
   Genes: OHNDLNHM_03612
   Rhea 20097

148. altronate hydrolase, EC 4.2.1.7
   D-altronate => 2-dehydro-3-deoxy-D-gluconate + H2O  (cytosol)
   Genes: OHNDLNHM_03776
   Rhea 15957

149. b-galactosidase, EC 3.2.1.108, 3.2.1.23
   H2O + lactose => alpha-D-galactose + D-glucopyranose  (cytosol)
   Genes: OHNDLNHM_03135

150. xylose isomerase, EC 5.3.1.5
   D-xylopyranose <=> D-xylulose  (cytosol)
   Genes: OHNDLNHM_04375

151. Phosphoglycolate phosphatase, EC 3.1.3.18
   2-phosphonatoglycolate(3-) + H2O => glycolate + phosphate  (cytosol)
   Genes: OHNDLNHM_04177
   Rhea 14369

152. Glycolate oxidase
   glycolate + ubiquinone-8 => glyoxylate + ubiquinol-8  (cytosol)
   Genes: OHNDLNHM_00417 and OHNDLNHM_00418 and OHNDLNHM_00419

153. Glycolate oxidase
   glycolate + menaquinone-8 => glyoxylate + menaquinol-8  (cytosol)
   Genes: OHNDLNHM_00417 and OHNDLNHM_00418 and OHNDLNHM_00419

154. Glycolate oxidase
   2-demethylmenaquinone-8 + glycolate => 2-demethylmenaquinol-8 + glyoxylate  (cytosol)
   Genes: OHNDLNHM_00417 and OHNDLNHM_00418 and OHNDLNHM_00419

155. adenosine hydrolase, EC 3.2.2.1, 3.2.2.7, 3.2.2.8
   adenosine + H2O => adenine + D-ribofuranose  (cytosol)
   Genes: OHNDLNHM_03493
   Rhea 18669

156. L-arabinose isomerase, EC 5.3.1.4, 5.3.1.5
   aldehydo-L-arabinose <=> L-ribulose  (cytosol)
   Genes: OHNDLNHM_03461

157. L-fucose isomerase, EC 5.3.1.3
   alpha-L-fucose <=> L-fuculose  (cytosol)
   Genes: OHNDLNHM_00693

158. N-acetylmuramate 6-phosphate hydrolase, EC 4.2.1.126
   N-acetyl-beta-muramate 6-phosphate + H2O => N-acetyl-D-glucosamine 6-phosphate(2-) + (R)-lactate  (cytosol)
   Genes: OHNDLNHM_01019

159. Cytidine hydrolase, EC 3.2.2.3, 3.2.2.8
   cytidine + H2O => cytosine + D-ribofuranose  (cytosol)
   Genes: OHNDLNHM_01267 or OHNDLNHM_02869 or OHNDLNHM_03493
   Rhea 27958

160. Taurine dioxygenase, EC 1.14.11.17
   2-oxoglutarate(2-) + dioxygen + taurine => ammonioacetaldehyde + CO2 + hydron + sulfite + succinate(2-)  (cytosol)
   Genes: OHNDLNHM_03122

161. phosphopentomutase 2 (deoxyribose), EC 5.4.2.7
   2-deoxy-alpha-D-ribose 1-phosphate(2-) <=> 2-deoxy-D-ribofuranose 5-phosphate(2-)  (cytosol)
   Genes: OHNDLNHM_03543
   Rhea 27658

162. deoxyribose-phosphate aldolase, EC 4.1.2.4
   2-deoxy-D-ribofuranose 5-phosphate(2-) => acetaldehyde + glyceraldehyde 3-phosphate(2-)  (cytosol)
   Genes: OHNDLNHM_03545

163. N-Acetylneuraminate lyase, EC 4.1.3.3
   N-acetyl-beta-neuraminate => N-acetyl-D-mannosamine + pyruvate  (cytosol)
   Genes: OHNDLNHM_00159

164. glucarate dehydratase, EC 4.2.1.40
   D-glucarate(2-) => 5-dehydro-4-deoxy-D-glucarate(2-) + H2O  (cytosol)
   Genes: OHNDLNHM_00707 or OHNDLNHM_00708
   Rhea 14573

165. 5-dehydro-4-deoxyglucarate aldolase, EC 4.1.2.20
   5-dehydro-4-deoxy-D-glucarate(2-) => 2-hydroxy-3-oxopropanoate + pyruvate  (cytosol)
   Genes: OHNDLNHM_00249
   Rhea 27726

166. hydroxypyruvate isomerase, EC 5.3.1.22
   3-hydroxypyruvate <=> 2-hydroxy-3-oxopropanoate  (cytosol)
   Genes: OHNDLNHM_02986
   Rhea 11952

167. Arbutin 6-phosphate glucohydrolase, EC 3.2.1.86
   arbutin 6-phosphate(2-) + H2O => D-glucopyranose 6-phosphate(2-) + hydroquinone  (cytosol)
   Genes: OHNDLNHM_00582 or OHNDLNHM_04587 or OHNDLNHM_00785

168. Phytase (periplasm)
   6 H2O + myo-inositol hexakisphosphate(12-) => myo-inositol + 6 phosphate  (periplasm)
   Genes: OHNDLNHM_02513

169. alpha,alpha-trehalase (periplasm), EC 3.2.1.28
   H2O + alpha,alpha-trehalose => 2 D-glucopyranose  (periplasm)
   Genes: OHNDLNHM_02241

170. Lyxose isomerase, EC 5.3.1.-
   L-lyxopyranose => L-xylulose  (cytosol)
   Genes: OHNDLNHM_04793
   Rhea 28058

171. aldose-1-epimerase, EC 5.1.3.3
   beta-D-galactose => alpha-D-galactose  (periplasm)
   Genes: OHNDLNHM_02774
   Rhea 28675

172. UDPgalactose pyrophosphohydrolase, EC 3.6.1.45
   H2O + UDP-alpha-D-galactose(2-) => alpha-D-galactose 1-phosphate(2-) + 2 hydron + uridine 5'-monophosphate(2-)  (periplasm)
   Genes: OHNDLNHM_03013

173. D-galactose 1-phosphatase, EC 3.1.3.94
   alpha-D-galactose 1-phosphate(2-) + H2O => alpha-D-galactose + phosphate  (periplasm)
   Genes: OHNDLNHM_02499

174. UDP-N-acetyl-D-glucosamine pyrophosphohydrolase (periplasm), EC 3.6.1.45
   H2O + UDP-N-acetyl-alpha-D-glucosamine(2-) => N-acetyl-alpha-D-glucosamine 1-phosphate(2-) + 2 hydron + uridine 5'-monophosphate(2-)  (periplasm)
   Genes: OHNDLNHM_03013
   Rhea 29547

175. N-acetyl-D-glucosamine 1-phosphatase (periplasm), EC 3.1.3.10
   N-acetyl-alpha-D-glucosamine 1-phosphate(2-) + H2O => N-acetyl-D-glucosamine + phosphate  (periplasm)

176. UDP-N-acetyl-D-galactosamine pyrophosphohydrolase (periplasm), EC 3.6.1.45
   H2O + UDP-N-acetyl-alpha-D-galactosamine(2-) => N-acetyl-alpha-D-galactosamine 1-phosphate(2-) + 2 hydron + uridine 5'-monophosphate(2-)  (periplasm)
   Genes: OHNDLNHM_03013
   Rhea 29851

177. N-acetyl-D-galactosamine 1-phosphatase (periplasm), EC 3.1.3.10
   N-acetyl-alpha-D-galactosamine 1-phosphate(2-) + H2O => N-acetyl-alpha-D-galactosamine + phosphate  (periplasm)

178. UDP-D-glucuronate pyrophosphohydrolase (periplasm)
   H2O + UDP-alpha-D-glucuronate(3-) => 1-phosphonato-alpha-D-glucuronate(3-) + 2 hydron + uridine 5'-monophosphate(2-)  (periplasm)
   Genes: OHNDLNHM_03013
   Rhea 29559

179. Glucuronate 1-phosphate phosphatase (periplasm)
   1-phosphonato-alpha-D-glucuronate(3-) + H2O => D-glucopyranuronate + phosphate  (periplasm)

180. b-galactosidase, EC 3.2.1.108, 3.2.1.23
   H2O + lactose => alpha-D-galactose + D-glucopyranose  (periplasm)
   Genes: OHNDLNHM_01295

181. L-fucose isomerase, EC 5.3.1.3
   D-arabinopyranose <=> D-ribulose  (cytosol)
   Genes: OHNDLNHM_00693
   Rhea 13849

182. ribose 5-phosphate phosphatase
   H2O + D-ribofuranose 5-phosphate(2-) => phosphate + D-ribofuranose  (periplasm)
   Genes: OHNDLNHM_03970 or OHNDLNHM_03110
   Rhea 29471

183. Uridine hydrolase, EC 3.2.2.3
   H2O + uridine => D-ribofuranose + uracil  (cytosol)
   Genes: OHNDLNHM_01267 or OHNDLNHM_02869 or OHNDLNHM_03493
   Rhea 15577

184. galactarate dehydratase, EC 4.2.1.42
   galactarate(2-) => 5-dehydro-4-deoxy-D-glucarate(2-) + H2O  (cytosol)
   Genes: OHNDLNHM_00247
   Rhea 16005

185. glycerol 2-phosphate phosphatase (periplasmic), EC 3.1.3.19
   glycerol 2-phosphate(2-) + H2O => glycerol + phosphate  (periplasm)
   Genes: OHNDLNHM_03970 or OHNDLNHM_03110
   Rhea 13105

186. UDPglucose pyrophosphohydrolase, EC 3.6.1.45, 3.6.1.8, 3.6.1.9
   H2O + UDP-alpha-D-glucose(2-) => D-glucopyranose 1-phosphate(2-) + 2 hydron + uridine 5'-monophosphate(2-)  (periplasm)
   Genes: OHNDLNHM_03013

187. galactonate dehydratase, EC 4.2.1.140, 4.2.1.6
   D-galactonate => 2-dehydro-3-deoxy-D-galactonate + H2O  (cytosol)
   Genes: OHNDLNHM_04560
   Rhea 18649

188. 2-deoxyglucose-6-phosphatase, EC 3.1.3.68
   2-deoxy-D-glucopyranose 6-phosphate(2-) + H2O => 2-deoxy-D-glucopyranose + phosphate  (cytosol)
   Genes: OHNDLNHM_04690 or OHNDLNHM_01764 or OHNDLNHM_01138 or OHNDLNHM_03046
   Rhea 22236

189. 6-phospho-beta-glucosidase
   6-phosphonato-beta-D-glucosyl-(1->4)-D-glucose(2-) + H2O => D-glucopyranose 6-phosphate(2-) + D-glucopyranose  (cytosol)
   Genes: OHNDLNHM_01758 or OHNDLNHM_00785 or OHNDLNHM_04587
   Rhea 10772

190. D(-)-tartrate dehydratase, EC 4.2.1.81
   D-tartrate(2-) => H2O + oxaloacetate(2-)  (cytosol)
   Genes: OHNDLNHM_03895
   Rhea 18289

191. cyclic bis(3->5')diguanylate phosphodiesterase
   c-di-GMP(2-) + H2O => pGpG(3-) + hydron  (cytosol)
   Genes: OHNDLNHM_00964 or OHNDLNHM_02005 or OHNDLNHM_04328 or OHNDLNHM_02153 or OHNDLNHM_03157
   Rhea 24902

192. Phosphogluconate phosphatase
   6-phosphonatooxy-D-gluconate + H2O => D-gluconate + phosphate  (cytosol)
   Genes: OHNDLNHM_04582 or OHNDLNHM_00811

193. glycerol-2-phosphate phosphatase, EC 3.1.3.19
   glycerol 2-phosphate(2-) + H2O => glycerol + phosphate  (cytosol)
   Genes: OHNDLNHM_00930
   Rhea 13105

194. 2-hydroxyethyldisulfide reductase
   2,2'-dithiodiethanol + 2 glutathionate(1-) => glutathione disulfide(2-) + 2 mercaptoethanol  (cytosol)
   Genes: OHNDLNHM_00399 or OHNDLNHM_01129

195. phenylhydantoinase
   D-5-phenylhydantoin + H2O => N-carbamoyl-D-phenylglycine  (cytosol)
   Genes: OHNDLNHM_00610
   Rhea 51664

196. chito-oligosaccharide mono-deacetylase
   diacetylchitobiose-6'-phosphate(2-) + H2O => acetate + N'-monoacetylchitobiose-6'-phosphate(1-)  (cytosol)
   Genes: OHNDLNHM_01759
   Rhea 35083

197. monoacetylchitobiose-6-phosphate hydrolase
   H2O + N'-monoacetylchitobiose-6'-phosphate(1-) => N-acetyl-D-glucosamine 6-phosphate(2-) + 2-ammonio-2-deoxy-D-glucopyranose  (cytosol)
   Genes: OHNDLNHM_01758
   Rhea 35087

198. erythrose-4-phosphate phosphatase
   D-erythrose 4-phosphate(2-) + H2O => D-erythrose + phosphate  (cytosol)
   Genes: OHNDLNHM_02709 or OHNDLNHM_01138 or OHNDLNHM_00811 or OHNDLNHM_04690 or OHNDLNHM_01764
   Rhea 66376

199. Ribulose-5-Phosphate Phosphatase
   H2O + D-ribulose 5-phosphate(2-) => phosphate + D-ribulose  (cytosol)
   Genes: OHNDLNHM_01138

200. 3-phosphohydroxypyruvate phosphatase
   3-phosphonatooxypyruvate(3-) + H2O => 3-hydroxypyruvate + phosphate  (cytosol)
   Genes: OHNDLNHM_01684
   Rhea 35543

201. L-rhamnonate dehydratase
   L-rhamnonate <=> H2O + 2-dehydro-3-deoxy-L-rhamnonate  (cytosol)
   Genes: OHNDLNHM_01182
   Rhea 23080

202. sulfoquinovosidase
   H2O + 3-(alpha-D-6-sulfoquinovosyl)-sn-glycerol(1-) => glycerol + 6-sulfo-alpha-D-quinovose(1-)  (cytosol)
   Genes: OHNDLNHM_04765
   Rhea 70727

203. sulfoquinovose isomerase
   6-sulfo-alpha-D-quinovose(1-) => 6-deoxy-6-sulfo-D-fructofuranose(1-)  (cytosol)
   Genes: OHNDLNHM_04768

204. D-fructose 1-phosphate phosphatase
   beta-D-fructofuranose 1-phosphate(2-) + H2O => beta-D-fructofuranose + phosphate  (cytosol)
   Genes: OHNDLNHM_00811 or OHNDLNHM_01138 or OHNDLNHM_02709 or OHNDLNHM_04565

205. 2-O-alpha-mannosyl-6-phosphate-D-glycerate hydrolase, EC 3.2.1.170
   H2O + 2-O-(6-phospho-alpha-D-mannosyl)-D-glycerate => D-glycerate + alpha-D-mannose 6-phosphate(2-)  (cytosol)
   Genes: GAP
   Rhea 27866

206. fructoselysine 3-epimerase
   psicosyllysine(1+) <=> fructosyllysine(1+)  (cytosol)
   Genes: GAP
   Rhea 28390

207. D-xylonate dehydratase
   D-xylonate <=> 2-dehydro-3-deoxy-D-arabinonate + H2O  (cytosol)
   Genes: GAP
   Rhea 19157

208. hydroxyphenylacetyl-CoA thioesterase
   3,4-dihydroxyphenylacetyl-CoA(4-) + H2O => (3,4-dihydroxyphenyl)acetate + coenzyme A(4-) + hydron  (cytosol)
   Genes: GAP
   Rhea 70419

Genes: OHNDLNHM_01922, OHNDLNHM_03460, OHNDLNHM_04374, OHNDLNHM_04618, OHNDLNHM_00048, OHNDLNHM_03543, OHNDLNHM_00180, OHNDLNHM_00793, OHNDLNHM_00447, OHNDLNHM_00417, OHNDLNHM_00418, OHNDLNHM_00419, OHNDLNHM_02846, OHNDLNHM_04395, OHNDLNHM_00380, OHNDLNHM_00386, OHNDLNHM_02995, OHNDLNHM_03700, OHNDLNHM_04793, OHNDLNHM_03462, OHNDLNHM_03760, OHNDLNHM_04394, OHNDLNHM_00311, OHNDLNHM_00312, OHNDLNHM_00249, OHNDLNHM_02772, OHNDLNHM_03612, OHNDLNHM_03776, OHNDLNHM_00282, OHNDLNHM_04329, OHNDLNHM_04375, OHNDLNHM_01375, OHNDLNHM_02771, OHNDLNHM_03135, OHNDLNHM_03722, OHNDLNHM_02709, OHNDLNHM_02849, OHNDLNHM_03099, OHNDLNHM_00696, OHNDLNHM_02010, OHNDLNHM_02198, OHNDLNHM_04792, OHNDLNHM_00796, OHNDLNHM_01338, OHNDLNHM_01206, OHNDLNHM_01207, OHNDLNHM_01841, OHNDLNHM_00243, OHNDLNHM_00236, OHNDLNHM_01334, OHNDLNHM_01333, OHNDLNHM_00374, OHNDLNHM_01958, OHNDLNHM_01984, OHNDLNHM_04177, OHNDLNHM_04363, OHNDLNHM_02238, OHNDLNHM_02240, OHNDLNHM_01029, OHNDLNHM_01030, OHNDLNHM_02239, OHNDLNHM_04561, OHNDLNHM_03493, OHNDLNHM_02475, OHNDLNHM_02847, OHNDLNHM_00811, OHNDLNHM_02827, OHNDLNHM_02123, OHNDLNHM_01261, OHNDLNHM_03762, OHNDLNHM_04392, OHNDLNHM_03761, OHNDLNHM_04393, OHNDLNHM_04385, OHNDLNHM_01601, OHNDLNHM_00379, OHNDLNHM_03312, OHNDLNHM_03461, OHNDLNHM_04410, OHNDLNHM_04421, OHNDLNHM_00693, OHNDLNHM_00692, OHNDLNHM_00759, OHNDLNHM_00695, OHNDLNHM_03954, OHNDLNHM_03140, OHNDLNHM_00072, OHNDLNHM_00162, OHNDLNHM_03143, OHNDLNHM_01134, OHNDLNHM_02977, OHNDLNHM_00161, OHNDLNHM_01019, OHNDLNHM_01267, OHNDLNHM_02869, OHNDLNHM_03142, OHNDLNHM_00255, OHNDLNHM_03122, OHNDLNHM_00159, OHNDLNHM_00707, OHNDLNHM_00708, OHNDLNHM_02073, OHNDLNHM_04716, OHNDLNHM_00582, OHNDLNHM_04587, OHNDLNHM_00785, OHNDLNHM_02513, OHNDLNHM_01602, OHNDLNHM_03545, OHNDLNHM_04322, OHNDLNHM_02241, OHNDLNHM_03034, OHNDLNHM_02774, OHNDLNHM_03013, OHNDLNHM_01295, OHNDLNHM_03970, OHNDLNHM_03110, OHNDLNHM_03922, OHNDLNHM_01764, OHNDLNHM_04565, OHNDLNHM_04690, OHNDLNHM_04391, OHNDLNHM_01138, OHNDLNHM_02499, OHNDLNHM_03926, OHNDLNHM_03932, OHNDLNHM_03931, OHNDLNHM_03148, OHNDLNHM_04794, OHNDLNHM_00247, OHNDLNHM_03141, OHNDLNHM_02773, OHNDLNHM_04560, OHNDLNHM_02986, OHNDLNHM_03046, OHNDLNHM_03402, OHNDLNHM_02585, OHNDLNHM_02584, OHNDLNHM_00890, OHNDLNHM_00256, OHNDLNHM_01758, OHNDLNHM_03895, OHNDLNHM_01072, OHNDLNHM_00373, OHNDLNHM_00964, OHNDLNHM_02005, OHNDLNHM_04328, OHNDLNHM_02153, OHNDLNHM_03157, OHNDLNHM_00568, OHNDLNHM_04582, OHNDLNHM_04768, OHNDLNHM_04769, OHNDLNHM_00930, OHNDLNHM_00399, OHNDLNHM_01129, OHNDLNHM_01916, OHNDLNHM_00610, OHNDLNHM_00133, OHNDLNHM_01759, OHNDLNHM_01184, OHNDLNHM_00623, OHNDLNHM_00726, OHNDLNHM_04770, OHNDLNHM_03918, OHNDLNHM_01684, OHNDLNHM_01182, OHNDLNHM_04765, OHNDLNHM_03920, OHNDLNHM_03916, OHNDLNHM_03917, OHNDLNHM_03915, OHNDLNHM_03921, OHNDLNHM_03924, OHNDLNHM_01071, GAP